carveme_model (zimmmermann-kogadeeva-group/GEMsembler): Starch and sucrose metabolism
Organism: an organism or community that the file does not name
11 reactions and 13 genes.
The model file names no subsystems; reactions are grouped by the subsystem or pathway that their identifiers have in BiGG, VMH, KEGG or MetaCyc, so a group may be only a fragment of its pathway.

reaction | equation | compartment | EC | gene rule | PMID
6PHBG_2 | Cellobiose 6 phosphate C12H21O14P + H2O → D-Glucose 6-phosphate + D-Glucose + 2 H+ | cytosol | - | WP_003642374.1 or WP_003642889.1 or WP_011102204.1 | -
Maltose 6  phosphate glucosidase | H2O + Maltose 6'-phosphate ⇌ D-Glucose 6-phosphate + D-Glucose | cytosol | 3.2.1.122 | - | -
Beta-glucoside kinase | ATP + Cellobiose + H2O → ADP + D-Glucose 6-phosphate + D-Glucose + H+ | cytosol | - | WP_011101006.1 | -
Glycogen synthase  ADPGlc   4 units | 4 ADPglucose → 4 ADP + Glycogen 4 units linear glucan + 4 H+ | cytosol | - | - | -
1 4 alpha glucan branching enzyme  glyg4n   bglyg4n | Glycogen 4 units linear glucan → Branching glycogen 4 units | cytosol | - | WP_223843905.1 | -
Glycogen phosphorylase  4 units | Branching glycogen 4 units + 4 Phosphate → 4 D-Glucose 1-phosphate | cytosol | - | - | -
Glycogen debranching enzyme  bglyg4n   glyg4n | Branching glycogen 4 units → Glycogen 4 units linear glucan | cytosol | - | - | -
Alpha glucosidase | H2O + Maltose → 2 D-Glucose | cytosol | 3.2.1.20 | WP_003641784.1 or WP_011102209.1 or WP_011102265.1 | -
Maltose phosphorylase | Maltose + Phosphate → Beta D Glucose 1 phosphate + D-Glucose | cytosol | 2.4.1.8 | WP_003641776.1 or WP_011100855.1 | -
PGMT_2 | Beta D Glucose 1 phosphate → D-Glucose 6-phosphate | cytosol | - | WP_003641651.1 or WP_003643642.1 | -
MNXR86162 | Maltose + Phosphate → H2O + Maltose 6'-phosphate | cytosol | - | WP_003641660.1 | -